Quorum sensing - Lacticaseibacillus paracasei W56
KEGG pathway lcw02024
Organism: Lacticaseibacillus paracasei W56 (Prokaryotes > Bacteria > Bacilli > Lacticaseibacillus)
The steps and any description are KEGG's general ones. This genome's genes are matched to them by orthology.
Class: Cellular Processes > Cellular community - prokaryotes

Interactions and regulation (reference wiring, genes placed by orthology):
  Key: -> activation, -| inhibition, => induced expression, =| repressed expression, --- binding, -+- dissociation, ..> indirect effect, -/- lost interaction, ... state change.
  agrA => agrA
  Oxygen -> ciaH
  ciaH -> ciaR (phosphorylation)
  agrA => comA_2; comB
  luxS is linked to R-THMF (relation type not given)
  BN194_05340 [nisK] -> spaR (phosphorylation)
  spaR => BN194_05340 [nisK]; spaR

Genes:
  luxS (BN194_08330): S-ribosylhomocysteine lyase [K07173; EC 4.4.1.21]
  BN194_02700: Leu/Ile/Val-binding protein homolog 3 [K01999]
  livH (BN194_02710): High-affinity branched-chain amino acid transport system permease protein livH [K01997]
  BN194_02730: Putative uncharacterized protein [K01998]
  livG (BN194_02740): High-affinity branched-chain amino acid transport ATP-binding protein LivG [K01995]
  livF (BN194_02750): High-affinity branched-chain amino acid transport ATP-binding protein LivF [K01996]
  agrA (BN194_25170): Accessory gene regulator protein [K07707]
  ciaH (BN194_07810): Sensor protein CiaH [K14982; EC 2.7.13.3]
  ciaR (BN194_07790): Transcriptional regulatory protein CiaR [K14983]
  dppE (BN194_01720): Dipeptide-binding protein dppE [K15580]
  dppE_2 (BN194_03120): Dipeptide-binding protein dppE [K15580]
  dppE_3 (BN194_14020): Dipeptide-binding protein dppE [K15580]
  oppA_2 (BN194_20640): Oligopeptide-binding protein oppA [K15580]
  oppA_3 (BN194_20990): Lipoprotein, peptide binding protein OppA-like protein [K15580]
  dppE_4 (BN194_22020): Dipeptide-binding protein dppE [K15580]
  BN194_29400: Oligopeptide ABC superfamily ATP binding cassette transporter, binding protein [K15580]
  oppB_2 (BN194_20630): Oligopeptide transport system permease protein oppB [K15581]
  oppB_3 (BN194_22010): Oligopeptide transport system permease protein oppB [K15581]
  oppC_2 (BN194_20620): Oligopeptide transport system permease protein oppC [K15582]
  oppC_3 (BN194_22000): Oligopeptide transport system permease protein oppC [K15582]
  oppD_2 (BN194_20600): Oligopeptide transport ATP-binding protein OppD [K15583]
  oppD_3 (BN194_21990): Oligopeptide transport ATP-binding protein OppD [K15583]
  oppF_2 (BN194_20590): Oligopeptide transport ATP-binding protein OppF [K10823]
  oppF_3 (BN194_21980): Oligopeptide transport ATP-binding protein OppF [K10823]
  comA_2 (BN194_25130): Transport/processing ATP-binding protein ComA [K20344]
  comB (BN194_25120): Transport protein ComB [K20345]
  oppA (BN194_17880): Oligopeptide-binding protein oppA [K02035]
  oppB (BN194_17900): Oligopeptide transport system permease protein oppB [K02033]
  oppC (BN194_17890): Oligopeptide transport system permease protein oppC [K02034]
  oppD (BN194_17920): Oligopeptide transport ATP-binding protein OppD [K02031]
  oppF (BN194_17910): Oligopeptide transport ATP-binding protein OppF [K02032]
  lacD2 (BN194_07480): Tagatose 1,6-diphosphate aldolase 2 [K01635; EC 4.1.2.40]
  lacD2_2 (BN194_27060): Tagatose 1,6-diphosphate aldolase 2 [K01635; EC 4.1.2.40]
  yidC1 (BN194_18630): Membrane protein insertase YidC 1 [K03217]
  yidC (BN194_30610): Membrane protein insertase YidC [K03217]
  secE (BN194_24270): Preprotein translocase subunit SecE [K03073]
  secG (BN194_11080): Probable protein-export membrane protein SecG [K03075]
  secY (BN194_26020): Protein translocase subunit SecY 1 [K03076]
  yrbF (BN194_08390): UPF0092 membrane protein yrbF [K03210]
  secA (BN194_10170): Protein translocase subunit SecA [K03070; EC 7.4.2.8]
  ftsY (BN194_17850): Signal recognition particle receptor FtsY [K03110]
  ffh (BN194_17820): Signal recognition particle protein [K03106; EC 3.6.5.4]
  BN194_05340: Histidine kinase [K20487; EC 2.7.13.3]
  spaR (BN194_05330): Transcriptional regulatory protein spaR [K20488]
